One subsystem of AAA028P02Balanced (celawson87/reverseEcology), a genome-scale metabolic model of an organism or community that the file does not name: 3 reactions and 1 gene.

1. ATP:(d)GMP phosphotransferase, EC 2.7.4.8
   ATP + GMP <-> ADP + GDP  (cytoplasm)
   Genes: AAA028P02_AnnotatedGenome.CDS.1126

2. guanylate kinase (GMP:dATP), EC 2.7.4.8
   dATP + GMP <-> GDP + dADP  (cytoplasm)
   Genes: AAA028P02_AnnotatedGenome.CDS.1126

3. ATP:(d)GMP phosphotransferase, EC 2.7.4.12, 2.7.4.8
   ATP + dGMP <-> ADP + dGDP  (cytoplasm)
   Genes: AAA028P02_AnnotatedGenome.CDS.1126

Subsystem: MLST|Purine conversions